One subsystem of filtered-Reactions.tbl (DriesClose/Validation-PaRMMoSaHN), a genome-scale metabolic model of an organism or community that the file does not name: 7 reactions and 1 gene.

1. Acetamide amidohydrolase, EC 3.5.1.4
   H2O + Acetamide → NH3 + Acetate  (cytosol)
   Genes: MAHDIM_01415

2. 2-phenylacetamide amidohydrolase, EC 3.5.1.4
   H2O + H+ + 2-Phenylacetamide → NH3 + PACT  (cytosol)
   Genes: MAHDIM_01415

3. Indole-3-acetamide amidohydrolase, EC 3.5.1.4
   H2O + Indole-3-acetamide → NH3 + Indoleacetate  (cytosol)
   Genes: MAHDIM_01415

4. 4-Guanidinobutanamide amidohydrolase, EC 3.5.1.4
   H2O + 4-Guanidinobutanamide → NH3 + 4-Guanidinobutanoate  (cytosol)
   Genes: MAHDIM_01415

5. AMID5, EC 3.5.1.4
   H2O + Acrylamide → NH3 + Acrylate  (cytosol)
   Genes: MAHDIM_01415

6. Acylamide aminohydrolase, EC 3.5.1.4
   H2O + Benzamide → NH3 + Benzoate  (cytosol)
   Genes: MAHDIM_01415

7. Monocarboxylic acid amide amidohydrolase, EC 3.5.1.4
   H2O + Monocarboxylic acid amide → NH3 + Carboxylic acid  (cytosol)
   Genes: MAHDIM_01415

Subsystem: indole-3-acetate biosynthesis IV (bacteria)